AGORA2 Streptococcus pneumoniae GA47461: CoA synthesis
Organism: Streptococcus pneumoniae GA47461
12 reactions and 9 genes.

- apoprotein + CoA -> acyl carrier protein + H+ + adenosine 3,5-bismonophosphate(4-) in the cytosol. acyl-carrier protein synthase (EC 2.7.8.7), encoded by CN57_RS10380.
- ATP + pantetheine <-> ADP + H+ + Pantetheine 4-phosphate in the cytosol. ATP:Pantothenate 4-Phosphotransferase (EC 2.7.1.33), encoded by 760838.3.783_7.peg.
- ATP + H+ + Pantetheine 4-phosphate -> Dephospho-CoA + Diphosphate in the cytosol. Phosphopantetheine Adenylyltransferase (Ec 2.7.7.3), encoded by 760838.3.1767_15.peg or 760838.3.1768_15.peg.
- ATP + Dephospho-CoA -> ADP + CoA + H+ in the cytosol. Dephospho Coenzyme A Kinase (EC 2.7.1.24), encoded by 760838.3.911_12.peg.
- 2-Dehydropantoate <-> 3-methyl-2-oxobutanoate + formaldehyde in the cytosol. 2 dehydropantoate formaldehyde lyase 3 methyl 2 oxobutanoate forming, no gene assigned.
- 3-methyl-2-oxobutanoate + H2O + 5,10-Methylenetetrahydrofolate -> 2-Dehydropantoate + 5,6,7,8-Tetrahydrofolate in the cytosol. 3-methyl-2-oxobutanoate hydroxymethyltransferase (EC 2.1.2.11), no gene assigned.
- 2-Dehydropantoate + H+ + NADPH <-> NADP+ + (R)-Pantoate in the cytosol. 2 dehydropantoate 2 reductase (EC 1.1.1.169), encoded by CN57_RS04930.
- beta-alanine + ATP + (R)-Pantoate -> AMP + H+ + (R)-Pantothenate + Diphosphate in the cytosol. pantothenate synthase (EC 6.3.2.1), no gene assigned.
- ATP + (R)-Pantothenate -> D-4-Phosphopantothenate + ADP + H+ in the cytosol. Pantothenate Kinase (EC 2.7.1.33), encoded by 760838.3.783_7.peg.
- D-4-Phosphopantothenate + ATP + L-cysteine -> N-((R)-4-Phosphopantothenoyl)-L-cysteine + AMP + H+ + Diphosphate in the cytosol. Phosphopantothenate-Cysteine Ligase (EC 6.3.2.-, 6.3.2.5), encoded by CN57_RS08490.
- N-((R)-4-Phosphopantothenoyl)-L-cysteine + H+ -> CO2 + Pantetheine 4-phosphate in the cytosol. Phosphopantothenoylcysteine Decarboxylase (EC 4.1.1.36), encoded by 760838.3.1123.peg.
- D-4-Phosphopantothenate + CTP + L-cysteine -> N-((R)-4-Phosphopantothenoyl)-L-cysteine + CMP + H+ + Diphosphate in the cytosol. (R)-4-Phosphopantothenate:L-Cysteine Ligase Ec:6.3.2.5, encoded by 760838.3.1122.peg.

Genes: CN57_RS10380, 760838.3.911_12.peg, CN57_RS04930, 760838.3.783_7.peg, 760838.3.1123.peg, CN57_RS08490, 760838.3.1767_15.peg, 760838.3.1768_15.peg, 760838.3.1122.peg